Primary bile acid biosynthesis in Lactobacillus kefiranofaciens subsp. kefirgranum DSM 10550 = JCM 8572
Subsystem of Lactobacillus kefiranofaciens subsp. kefirgranum DSM 10550 = JCM 8572 (Tjmoutinho/Lactobacillus), a genome-scale metabolic model of Lactobacillus kefiranofaciens subsp. kefirgranum DSM 10550 = JCM 8572. It holds 6 reactions and 2 genes.
The model file names no subsystems; reactions are grouped by the subsystem or pathway that their identifiers have in BiGG, VMH, KEGG or MetaCyc, so a group may be only a fragment of its pathway.

1. chenodeoxycholoyltaurine amidohydrolase (rxn02796_c), EC 3.5.1.24, 3.5.1.74
   H2O + Taurochenodeoxycholate <=> Taurine + Chenodiol  (cytosol)
   Genes: 1423828_._3_._peg_._1520

2. Taurocholate amidohydrolase (rxn02015_c), EC 3.5.1.24
   H2O + Taurocholate <=> Taurine + Cholate  (cytosol)
   Genes: 1423828_._3_._peg_._1520

3. Glycocholate amidohydrolase (rxn04068_c), EC 3.5.1.24
   H2O + Glycocholate <=> Glycine + Cholate  (cytosol)
   Genes: 1423828_._3_._peg_._1520

4. Glycochenodeoxycholate amidohydrolase (rxn02795_c), EC 3.5.1.24
   H2O + Glycochenodeoxycholate <=> Glycine + Chenodiol  (cytosol)
   Genes: 1423828_._3_._peg_._1520

5. 3alpha,7alpha,12alpha-trihydroxy-5beta-cholanoyl-CoA:propanoyl-CoA C-acyltransferase (rxn02639_c), EC 2.3.1.176
   Propionyl-CoA + Choloyl-CoA <=> CoA + 3alpha,7alpha,12alpha-Trihydroxy-5beta-24-oxocholestanoyl-CoA  (cytosol)
   Genes: 1423828_._3_._peg_._8

6. Propanoyl-CoA:acetyl-CoA C-acyltransferase (rxn14138_c), EC 2.3.1.176
   Propionyl-CoA + Chenodeoxycholoyl-CoA <=> CoA + 3alpha,7alpha-Dihydroxy-5beta-24-oxocholestanoyl-CoA  (cytosol)
   Genes: 1423828_._3_._peg_._8